A KEGG organism pathway
Organism: Prosthecochloris sp. HL-130-GSB (Prokaryotes > Bacteria > Chlorobiota > Prosthecochloris)
Genes are placed on KEGG's reference pathway by orthology. The organism may not use every step.

[Reaction sequence 1]
1. UMP <=> UDP. ATP + UMP <=> ADP + UDP (R00158, EC 2.7.4.22). Catalysed by uridylate kinase: B9H02_09085.
2. UDP <=> UTP. ATP + UDP <=> ADP + UTP (R00156, EC 2.7.4.6). Catalysed by nucleoside-diphosphate kinase: B9H02_10005.
3. UTP => CTP. ATP + UTP + Ammonia <=> ADP + Orthophosphate + CTP (R00571, EC 6.3.4.2). Catalysed by CTP synthase: B9H02_00565. Alternatively: ATP + UTP + L-Glutamine + H2O <=> ADP + Orthophosphate + CTP + L-Glutamate (R00573, EC 6.3.4.2). Catalysed by CTP synthase: B9H02_00565.
4. CTP <=> CDP. ATP + CDP <=> ADP + CTP (R00570, EC 2.7.4.6). Catalysed by nucleoside-diphosphate kinase: B9H02_10005.

[Reaction sequence 2 (genes listed for only part of it)]
1. UDP => dUDP. Reaction R02018. No gene is listed for this step.
2. dUDP <=> dUTP. ATP + dUDP <=> ADP + dUTP (R02331, EC 2.7.4.6). Catalysed by nucleoside-diphosphate kinase: B9H02_10005.
3. dUTP => dUMP. dUTP + H2O <=> dUMP + Diphosphate (R02100, EC 3.6.1.23). Catalysed by dUTP diphosphatase: B9H02_04040.
4. dUMP => dTMP. 5,10-Methylenetetrahydrofolate + dUMP + NADPH + H+ <=> Tetrahydrofolate + dTMP + NADP+ (R06613, EC 2.1.1.148). Catalysed by thymidylate synthase (FAD): B9H02_09235.
5. dTMP => dTDP. ATP + dTMP <=> ADP + dTDP (R02094, EC 2.7.4.9). Catalysed by dTMP kinase: B9H02_04405.
6. dTDP <=> dTTP. ATP + dTDP <=> ADP + dTTP (R02093, EC 2.7.4.6). Catalysed by nucleoside-diphosphate kinase: B9H02_10005.

[Further reactions]
L-Glutamine => Carbamoyl phosphate. 2 ATP + L-Glutamine + HCO3- + H2O <=> 2 ADP + Orthophosphate + L-Glutamate + Carbamoyl phosphate (R00575, EC 6.3.5.5). Catalysed by carbamoyl-phosphate synthase large subunit: B9H02_02275, B9H02_02720; carbamoyl-phosphate synthase small subunit: B9H02_10420.
Carbamoyl phosphate => N-Carbamoyl-L-aspartate. Carbamoyl phosphate + L-Aspartate <=> Orthophosphate + N-Carbamoyl-L-aspartate (R01397, EC 2.1.3.2). Catalysed by aspartate carbamoyltransferase catalytic subunit: B9H02_03485.
N-Carbamoyl-L-aspartate <=> (S)-Dihydroorotate. (S)-Dihydroorotate + H2O <=> N-Carbamoyl-L-aspartate (R01993, EC 3.5.2.3). Catalysed by dihydroorotase: B9H02_06185.
(S)-Dihydroorotate <=> Orotate. (S)-Dihydroorotate + Fumarate <=> Orotate + Succinate (R01867, EC 1.3.98.1). Catalysed by dihydroorotate dehydrogenase (fumarate): B9H02_10925.
(S)-Dihydroorotate <=> Orotate. (S)-Dihydroorotate + NAD+ <=> Orotate + H+ + NADH (R01869, EC 1.3.1.14). Catalysed by dihydroorotate dehydrogenase electron transfer subunit: B9H02_09835; dihydroorotate dehydrogenase (NAD+) catalytic subunit: B9H02_02560.
Orotate + 5-Phospho-alpha-D-ribose 1-diphosphate <=> Orotidine 5'-phosphate. Orotidine 5'-phosphate + Diphosphate <=> Orotate + 5-Phospho-alpha-D-ribose 1-diphosphate (R01870, EC 2.4.2.10). Catalysed by orotate phosphoribosyltransferase: B9H02_10625.
UMP => Uridine. UMP + H2O <=> Uridine + Orthophosphate (R00963, EC 3.1.3.5). Catalysed by 5'/3'-nucleotidase: B9H02_09255.
dUMP => dUDP. ATP + dUMP <=> ADP + dUDP (R02098, EC 2.7.4.9). Catalysed by dTMP kinase: B9H02_04405.
dUMP => Deoxyuridine. dUMP + H2O <=> Deoxyuridine + Orthophosphate (R02102, EC 3.1.3.5). Catalysed by 5'/3'-nucleotidase: B9H02_09255.
dTMP => Thymidine. dTMP + H2O <=> Thymidine + Orthophosphate (R01569, EC 3.1.3.5). Catalysed by 5'/3'-nucleotidase: B9H02_09255.
dTTP => dTMP. dTTP + H2O <=> dTMP + Diphosphate (R11323, EC 3.6.1.-). Catalysed by nucleoside triphosphate pyrophosphatase: B9H02_04810.
UTP => UMP. UTP + H2O <=> UMP + Diphosphate (R00662, EC 3.6.1.-). Catalysed by nucleoside triphosphate pyrophosphatase: B9H02_04810.
UTP => dUTP. UTP + Formate <=> dUTP + CO2 + H2O (R11635, EC 1.1.98.6). Catalysed by ribonucleoside-triphosphate reductase (formate): B9H02_06645.
CTP => CMP. CTP + H2O <=> CMP + Diphosphate (R00515, EC 3.6.1.-). Catalysed by nucleoside triphosphate pyrophosphatase: B9H02_04810.
CMP => Cytidine. CMP + H2O <=> Cytidine + Orthophosphate (R00511, EC 3.1.3.5). Catalysed by 5'/3'-nucleotidase: B9H02_09255.
CMP <=> CDP. ATP + CMP <=> ADP + CDP (R00512, EC 2.7.4.25). Catalysed by CMP/dCMP kinase: B9H02_09020.
dCDP <=> dCTP. ATP + dCDP <=> ADP + dCTP (R02326, EC 2.7.4.6). Catalysed by nucleoside-diphosphate kinase: B9H02_10005.
dCMP => dUMP. dCMP + H2O <=> dUMP + Ammonia (R01663, EC 3.5.4.12). Catalysed by dCMP deaminase: B9H02_07075.
dCMP => Deoxycytidine. dCMP + H2O <=> Deoxycytidine + Orthophosphate (R01664, EC 3.1.3.5). Catalysed by 5'/3'-nucleotidase: B9H02_09255.
dCMP <=> dCDP. ATP + dCMP <=> ADP + dCDP (R01665, EC 2.7.4.25). Catalysed by CMP/dCMP kinase: B9H02_09020.
2'-Deoxy-5-hydroxymethylcytidine-5'-diphosphate => 2'-Deoxy-5-hydroxymethylcytidine-5'-triphosphate. 2'-Deoxy-5-hydroxymethylcytidine-5'-diphosphate + ATP <=> 2'-Deoxy-5-hydroxymethylcytidine-5'-triphosphate + ADP (R00139, EC 2.7.4.6). Catalysed by nucleoside-diphosphate kinase: B9H02_10005.
CTP => dCTP. CTP + Formate <=> dCTP + CO2 + H2O (R11636, EC 1.1.98.6). Catalysed by ribonucleoside-triphosphate reductase (formate): B9H02_06645.
2',3'-Cyclic UMP => 3'-UMP. 2',3'-Cyclic UMP + H2O <=> 3'-UMP (R03538, EC 3.1.4.16). Catalysed by 2',3'-cyclic-nucleotide 2'-phosphodiesterase: B9H02_03330.
3'-UMP => Uridine. 3'-UMP + H2O <=> Uridine + Orthophosphate (R01877, EC 3.1.3.6). Catalysed by 5'/3'-nucleotidase: B9H02_09255.
2',3'-Cyclic CMP => 3'-CMP. 2',3'-Cyclic CMP + H2O <=> 3'-CMP (R03929, EC 3.1.4.16). Catalysed by 2',3'-cyclic-nucleotide 2'-phosphodiesterase: B9H02_03330.
3'-CMP => Cytidine. 3'-CMP + H2O <=> Cytidine + Orthophosphate (R02370, EC 3.1.3.6). Catalysed by 5'/3'-nucleotidase: B9H02_09255.

[Compounds on the reference map, across all species]
UDP; DNA; RNA; CMP; CTP; L-Glutamine; UTP; Urea; beta-Alanine; UMP; Uracil; CDP; 5-Phospho-alpha-D-ribose 1-diphosphate; Carbamoyl phosphate; Thymine; Thymidine; 3-Oxopropanoate; dCMP; Orotate; Uridine; (S)-Dihydroorotate; dTDP; dTMP; dUMP; Cytosine; Malonate; 5,6-Dihydrouracil; N-Carbamoyl-L-aspartate; dCTP; dTTP; dUTP; Cytidine; Deoxyuridine; 2-Deoxy-D-ribose 1-phosphate; dCDP; Barbiturate; Deoxycytidine; 3',5'-Cyclic CMP; 3-Hydroxypropanoate; Orotidine 5'-phosphate; Pseudouridine 5'-phosphate; (R)-3-Amino-2-methylpropanoate; dUDP; 3'-UMP; Carbamate; Pseudouridine; Methylmalonate; 2',3'-Cyclic CMP; 2',3'-Cyclic UMP; 5-Methylcytosine; 3-Ureidopropionate; 5-Hydroxymethyldeoxycytidylate; 5-Methylbarbiturate; 3'-CMP; P1,P4-Bis(5'-uridyl) tetraphosphate; 2'-Deoxy-5-hydroxymethylcytidine-5'-diphosphate; 2'-Deoxy-5-hydroxymethylcytidine-5'-triphosphate; 3-Oxo-3-ureidopropanoate; (Z)-3-Ureidoacrylate peracid; (Z)-3-Peroxyaminoacrylate; Aminoacrylate; Ureidoacrylate; 3-Oxo-3-ureidoisobutyrate; (R)-5,6-Dihydrothymine; (R)-3-Ureidoisobutyrate; 3',5'-Cyclic UMP

Name of this pathway: Pyrimidine metabolism - Prosthecochloris sp. HL-130-GSB
KEGG pathway prs00240
Class: Metabolism > Nucleotide metabolism

[Modules complete in this genome]
Pyrimidine ribonucleotide biosynthesis, UMP => UDP/UTP,CDP/CTP (M00052)

[Related pathways]
Pentose phosphate pathway; Arginine biosynthesis; Alanine, aspartate and glutamate metabolism; Valine, leucine and isoleucine degradation; beta-Alanine metabolism
